Butanoate metabolism - Rahnella aquatilis HX2
KEGG pathway raa00650
Organism: Rahnella aquatilis HX2 (Prokaryotes > Bacteria > Enterobacteria > Rahnella)
Derived from the reference map by orthology, which does not show that the pathway is active here.
Class: Metabolism > Carbohydrate metabolism

[GABA (gamma-Aminobutyrate) shunt (module M00027, partly present)]
Step 1: L-Glutamate => 4-Aminobutanoate. Reaction R00261. No gene is listed for this step.
Step 2: 4-Aminobutanoate <=> Succinate semialdehyde. 4-Aminobutanoate + 2-Oxoglutarate <=> Succinate semialdehyde + L-Glutamate (R01648, EC 2.6.1.19). Catalysed by 4-aminobutyrate aminotransferase: Q7S_24201.
Step 3: Succinate semialdehyde => Succinate. Succinate semialdehyde + NAD+ + H2O <=> Succinate + NADH + H+ (R00713, EC 1.2.1.16, 1.2.1.24). Catalysed by succinate-semialdehyde dehydrogenase / glutarate-semialdehyde dehydrogenase: Q7S_20340, Q7S_15465; succinate-semialdehyde dehydrogenase: Q7S_24296. Alternatively: Succinate semialdehyde + NADP+ + H2O <=> Succinate + NADPH + H+ (R00714, EC 1.2.1.16, 1.2.1.79). Catalysed by succinate-semialdehyde dehydrogenase / glutarate-semialdehyde dehydrogenase: Q7S_20340, Q7S_15465; succinate-semialdehyde dehydrogenase: Q7S_24296.

[Further reactions]
* Succinate <=> Fumarate. Quinone + Succinate <=> Hydroquinone + Fumarate (R02164, EC 1.3.5.1). Catalysed by succinate dehydrogenase flavoprotein subunit: sdhA (Q7S_15895); succinate dehydrogenase iron-sulfur subunit: Q7S_15890; succinate dehydrogenase cytochrome b subunit: sdhC (Q7S_15905); succinate dehydrogenase membrane anchor subunit: sdhD (Q7S_15900); succinate dehydrogenase flavoprotein subunit: Q7S_02060; succinate dehydrogenase iron-sulfur subunit: Q7S_02055; succinate dehydrogenase subunit C: Q7S_02050; succinate dehydrogenase subunit D: Q7S_02045.
* Pyruvate => Acetyl-CoA. Acetyl-CoA + Formate <=> CoA + Pyruvate (R00212, EC 2.3.1.54). Catalysed by formate C-acetyltransferase: Q7S_07260.
* Pyruvate => (S)-2-Acetolactate. (S)-2-Acetolactate + CO2 <=> 2 Pyruvate (R00226, EC 2.2.1.6). Catalysed by acetolactate synthase I/II/III large subunit: Q7S_21730, Q7S_19060, Q7S_19640; acetolactate synthase I/III small subunit: ilvH (Q7S_19055); acetolactate synthase II small subunit: ilvM (Q7S_21725).
* (S)-2-Acetolactate => (R)-Acetoin. (S)-2-Acetolactate <=> (R)-Acetoin + CO2 (R02948, EC 4.1.1.5). Catalysed by acetolactate decarboxylase: Q7S_19635.
* (R)-Acetoin <=> (R,R)-Butane-2,3-diol. (R,R)-Butane-2,3-diol + NAD+ <=> (R)-Acetoin + NADH + H+ (R02946, EC 1.1.1.4). Catalysed by meso-butanediol dehydrogenase / (S,S)-butanediol dehydrogenase / diacetyl reductase: Q7S_23296.
* Diacetyl => (R)-Acetoin. (R)-Acetoin + NAD+ <=> Diacetyl + NADH + H+ (R02855, EC 1.1.1.303). Catalysed by meso-butanediol dehydrogenase / (S,S)-butanediol dehydrogenase / diacetyl reductase: Q7S_23296.
* Diacetyl => (S)-Acetoin. Diacetyl + NADH + H+ <=> (S)-Acetoin + NAD+ (R09078, EC 1.1.1.304). Catalysed by meso-butanediol dehydrogenase / (S,S)-butanediol dehydrogenase / diacetyl reductase: Q7S_23296.
* (S)-Acetoin <=> (S,S)-Butane-2,3-diol. (S,S)-Butane-2,3-diol + NAD+ <=> (S)-Acetoin + NADH + H+ (R03707, EC 1.1.1.76). Catalysed by meso-butanediol dehydrogenase / (S,S)-butanediol dehydrogenase / diacetyl reductase: Q7S_23296.
* Pyruvate => Acetyl-CoA. 2 Reduced ferredoxin + Acetyl-CoA + CO2 + 2 H+ <=> 2 Oxidized ferredoxin + Pyruvate + CoA (R01196, EC 1.2.7.1). Catalysed by pyruvate-ferredoxin/flavodoxin oxidoreductase: Q7S_10545, Q7S_25911.
* Butanal => Butanoyl-CoA. Butanal + CoA + NAD+ <=> Butanoyl-CoA + NADH + H+ (R01172, EC 1.2.1.10). Catalysed by acetaldehyde dehydrogenase / alcohol dehydrogenase: Q7S_13160.
* Crotonoyl-CoA => Butanoyl-CoA. Butanoyl-CoA + NAD+ <=> Crotonoyl-CoA + NADH + H+ (R01171, EC 1.3.1.44). Catalysed by enoyl-[acyl-carrier protein] reductase / trans-2-enoyl-CoA reductase (NAD+): Q7S_24276.
* Crotonoyl-CoA <=> (S)-3-Hydroxybutanoyl-CoA. (S)-3-Hydroxybutanoyl-CoA <=> Crotonoyl-CoA + H2O (R03026, EC 4.2.1.17). Catalysed by 3-hydroxyacyl-CoA dehydrogenase / enoyl-CoA hydratase / 3-hydroxybutyryl-CoA epimerase: fadJ (Q7S_05775); 3-hydroxyacyl-CoA dehydrogenase / enoyl-CoA hydratase / 3-hydroxybutyryl-CoA epimerase / enoyl-CoA isomerase: fadB (Q7S_21080).
* (S)-3-Hydroxybutanoyl-CoA <=> Acetoacetyl-CoA. (S)-3-Hydroxybutanoyl-CoA + NAD+ <=> Acetoacetyl-CoA + NADH + H+ (R01975, EC 1.1.1.35). Catalysed by 3-hydroxyacyl-CoA dehydrogenase / enoyl-CoA hydratase / 3-hydroxybutyryl-CoA epimerase: fadJ; 3-hydroxyacyl-CoA dehydrogenase / enoyl-CoA hydratase / 3-hydroxybutyryl-CoA epimerase / enoyl-CoA isomerase: fadB.
* (S)-3-Hydroxybutanoyl-CoA <=> Acetoacetyl-CoA. (S)-3-Hydroxybutanoyl-CoA + NADP+ <=> Acetoacetyl-CoA + NADPH + H+ (R01976, EC 1.1.1.157). Catalysed by 3-hydroxybutyryl-CoA dehydrogenase: Q7S_11940.
* (S)-3-Hydroxybutanoyl-CoA <=> (R)-3-Hydroxybutanoyl-CoA (R03276, EC 5.1.2.3). Catalysed by 3-hydroxyacyl-CoA dehydrogenase / enoyl-CoA hydratase / 3-hydroxybutyryl-CoA epimerase: fadJ; 3-hydroxyacyl-CoA dehydrogenase / enoyl-CoA hydratase / 3-hydroxybutyryl-CoA epimerase / enoyl-CoA isomerase: fadB.
* 4-Hydroxybutanoic acid <=> Succinate semialdehyde. 4-Hydroxybutanoic acid + NAD+ <=> Succinate semialdehyde + NADH + H+ (R01644, EC 1.1.1.61). Catalysed by 4-hydroxybutyrate dehydrogenase / sulfolactaldehyde 3-reductase: Q7S_20720.
* meso-2,3-Butanediol <=> (R)-Acetoin. meso-2,3-Butanediol + NAD+ <=> (R)-Acetoin + NADH + H+ (R10505, EC 1.1.1.-). Catalysed by meso-butanediol dehydrogenase / (S,S)-butanediol dehydrogenase / diacetyl reductase: Q7S_23296.

[Compounds on the reference map, across all species]
Pyruvate; Acetyl-CoA; L-Glutamate; 2-Oxoglutarate; Succinate; Succinyl-CoA; Fumarate; Methanol; Butanoyl-CoA; Acetoacetate; Acetone; Succinate semialdehyde; Butanoic acid; Acetoacetyl-CoA; 4-Aminobutanoate; (S)-3-Hydroxy-3-methylglutaryl-CoA; (R)-Malate; Diacetyl; (R)-Acetoin; Crotonoyl-CoA; 4-Hydroxybutanoic acid; (R)-3-Hydroxybutanoate; (S)-3-Hydroxybutanoyl-CoA; Maleic acid; Butanal; (S)-Acetoin; Propan-2-ol; Vinylacetyl-CoA; Glutaconyl-1-CoA; Butanoylphosphate; 2-Hydroxyglutarate; (R,R)-Butane-2,3-diol; (S,S)-Butane-2,3-diol; 2-Hydroxyglutaryl-CoA; (R)-3-Hydroxybutanoyl-CoA; (R)-3-((R)-3-Hydroxybutanoyloxy)butanoate; (S)-2-Acetolactate; 1-Butanol; Poly-beta-hydroxybutyrate; 3-Butynoate; 3-Butyn-1-al; 3-Butyn-1-ol; 4-Hydroxybutyryl-CoA; Methyl acetate; meso-2,3-Butanediol; Propane; Butane

[Related pathways]
* Glycolysis / Gluconeogenesis; Citrate cycle (TCA cycle); Alanine, aspartate and glutamate metabolism; Arginine and proline metabolism; Pyruvate metabolism; Vitamin B6 metabolism
